Pathway: Butanoate metabolism - Ralstonia solanacearum CMR15
KEGG pathway rsm00650
Organism: Ralstonia solanacearum CMR15 (Prokaryotes > Bacteria > Betaproteobacteria > Ralstonia)
Derived from the reference map by orthology, which does not show that the pathway is active here.
Class: Metabolism > Carbohydrate metabolism

[Ketone body biosynthesis, acetyl-CoA => acetoacetate/3-hydroxybutyrate/acetone (module M00088, partly present)]
1. Acetyl-CoA <=> Acetoacetyl-CoA. 2 Acetyl-CoA <=> CoA + Acetoacetyl-CoA (R00238, EC 2.3.1.16, 2.3.1.9). Catalysed by acetyl-CoA C-acetyltransferase: phaA (CMR15_11635), CMR15_30671, CMR15_11770.
2. Acetoacetyl-CoA + Acetyl-CoA => (S)-3-Hydroxy-3-methylglutaryl-CoA. Reaction R01978. No gene is listed for this step.
3. (S)-3-Hydroxy-3-methylglutaryl-CoA => Acetoacetate + Acetyl-CoA. (S)-3-Hydroxy-3-methylglutaryl-CoA <=> Acetyl-CoA + Acetoacetate (R01360, EC 4.1.3.4). Catalysed by hydroxymethylglutaryl-CoA lyase: CMR15_30686.
4. Acetoacetate <=> (R)-3-Hydroxybutanoate. (R)-3-Hydroxybutanoate + NAD+ <=> Acetoacetate + NADH + H+ (R01361, EC 1.1.1.30). Catalysed by 3-hydroxybutyrate dehydrogenase: bdhA (CMR15_11570), CMR15_mp20168.
5. From the product of step 3: Acetoacetate => Acetone. Acetoacetate <=> Acetone + CO2 (R01366, EC 4.1.1.4). Catalysed by acetoacetate decarboxylase: adc (CMR15_mp20167).

[GABA (gamma-Aminobutyrate) shunt (module M00027, partly present)]
1. L-Glutamate => 4-Aminobutanoate. Reaction R00261. No gene is listed for this step.
2. 4-Aminobutanoate <=> Succinate semialdehyde. 4-Aminobutanoate + 2-Oxoglutarate <=> Succinate semialdehyde + L-Glutamate (R01648, EC 2.6.1.19). Catalysed by 4-aminobutyrate aminotransferase: puuE (CMR15_30880).
3. Succinate semialdehyde => Succinate. Succinate semialdehyde + NAD+ + H2O <=> Succinate + NADH + H+ (R00713, EC 1.2.1.16). Catalysed by succinate-semialdehyde dehydrogenase / glutarate-semialdehyde dehydrogenase: gabD (CMR15_30881), gabD (CMR15_mp20117), gabD (CMR15_mp30255). Alternatively: Succinate semialdehyde + NADP+ + H2O <=> Succinate + NADPH + H+ (R00714, EC 1.2.1.16, 1.2.1.79). Catalysed by succinate-semialdehyde dehydrogenase / glutarate-semialdehyde dehydrogenase: gabD.

[Further reactions]
* Acetoacetate <=> Acetoacetyl-CoA. Succinyl-CoA + Acetoacetate <=> Succinate + Acetoacetyl-CoA (R00410, EC 2.8.3.5). Catalysed by 3-oxoacid CoA-transferase subunit A: atoD (CMR15_11568); 3-oxoacid CoA-transferase subunit B: atoA (CMR15_11569).
* Succinate <=> Fumarate. Quinone + Succinate <=> Hydroquinone + Fumarate (R02164, EC 1.3.5.1). Catalysed by succinate dehydrogenase flavoprotein subunit: sdhA (CMR15_11380); succinate dehydrogenase iron-sulfur subunit: sdhB (CMR15_11381); succinate dehydrogenase cytochrome b subunit: sdhC (CMR15_11378); succinate dehydrogenase membrane anchor subunit: sdhD (CMR15_11379).
* (R)-Malate <=> Pyruvate. (R)-Malate + NAD+ <=> Pyruvate + CO2 + NADH + H+ (R00215, EC 1.1.1.83). Catalysed by tartrate dehydrogenase/decarboxylase / D-malate dehydrogenase: CMR15_mp20077, CMR15_mp20118, CMR15_mp30256.
* Pyruvate => (S)-2-Acetolactate. (S)-2-Acetolactate + CO2 <=> 2 Pyruvate (R00226, EC 2.2.1.6). Catalysed by acetolactate synthase I/II/III large subunit: ilvI (CMR15_11300), ilvG (CMR15_20564); acetolactate synthase I/III small subunit: ilvH (CMR15_11301).
* Butanal => Butanoyl-CoA. Butanal + CoA + NAD+ <=> Butanoyl-CoA + NADH + H+ (R01172, EC 1.2.1.10). Catalysed by acetaldehyde dehydrogenase: mhpF (CMR15_mp10878).
* Butanoyl-CoA => Crotonoyl-CoA. Butanoyl-CoA + FAD <=> FADH2 + Crotonoyl-CoA (R01175, EC 1.3.8.1). Catalysed by butyryl-CoA dehydrogenase: CMR15_30673.
* Crotonoyl-CoA <=> (S)-3-Hydroxybutanoyl-CoA. (S)-3-Hydroxybutanoyl-CoA <=> Crotonoyl-CoA + H2O (R03026, EC 4.2.1.17). Catalysed by enoyl-CoA hydratase: paaF (CMR15_10542).
* (S)-3-Hydroxybutanoyl-CoA <=> Acetoacetyl-CoA. (S)-3-Hydroxybutanoyl-CoA + NAD+ <=> Acetoacetyl-CoA + NADH + H+ (R01975, EC 1.1.1.35). Catalysed by 3-hydroxyacyl-CoA dehydrogenase: fadB (CMR15_11768), CMR15_30432.
* (S)-3-Hydroxybutanoyl-CoA <=> Acetoacetyl-CoA. (S)-3-Hydroxybutanoyl-CoA + NADP+ <=> Acetoacetyl-CoA + NADPH + H+ (R01976, EC 1.1.1.157). Catalysed by 3-hydroxybutyryl-CoA dehydrogenase: paaH (CMR15_11361), CMR15_30702.
* (R)-3-Hydroxybutanoyl-CoA <=> Acetoacetyl-CoA. (R)-3-Hydroxybutanoyl-CoA + NADP+ <=> Acetoacetyl-CoA + NADPH + H+ (R01977, EC 1.1.1.36). Catalysed by acetoacetyl-CoA reductase: phaB (CMR15_11636).
* (R)-3-Hydroxybutanoyl-CoA <=> Poly-beta-hydroxybutyrate. n (R)-3-Hydroxybutanoyl-CoA <=> Poly-beta-hydroxybutyrate + n CoA (R04254, EC 2.3.1.304). Catalysed by poly[(R)-3-hydroxyalkanoate] polymerase subunit PhaC: phaC (CMR15_11634).
* Poly-beta-hydroxybutyrate <=> (R)-3-((R)-3-Hydroxybutanoyloxy)butanoate. Poly-beta-hydroxybutyrate + H2O <=> Poly[(R)-3-hydroxybutanoate]x + (R)-3-((R)-3-Hydroxybutanoyloxy)butanoate (R05118, EC 3.1.1.75). Catalysed by poly(3-hydroxybutyrate) depolymerase: CMR15_11800, phaZ (CMR15_20124).
* (R)-3-((R)-3-Hydroxybutanoyloxy)butanoate <=> (R)-3-Hydroxybutanoate. (R)-3-((R)-3-Hydroxybutanoyloxy)butanoate + H2O <=> 2 (R)-3-Hydroxybutanoate (R00048, EC 3.1.1.22). Catalysed by hydroxybutyrate-dimer hydrolase: phaY (CMR15_20545).
* 4-Hydroxybutanoic acid <=> Succinate semialdehyde. 4-Hydroxybutanoic acid + NAD+ <=> Succinate semialdehyde + NADH + H+ (R01644, EC 1.1.1.61). Catalysed by 4-hydroxybutyrate dehydrogenase: CMR15_11780, CMR15_mp20069.
* Maleic acid <=> Fumarate (R01087, EC 5.2.1.1). Catalysed by maleate isomerase: CMR15_11829.
